Pyrimidine catabolism in Salmonella enterica subsp enterica serovar Agona str 04 O 05
Subsystem of AGORA2 Salmonella enterica subsp enterica serovar Agona str 04 O 05, a genome-scale metabolic model of Salmonella enterica subsp enterica serovar Agona str 04 O 05, version 2.01. It holds 16 reactions and 21 genes.

reaction | equation | compartment | EC | gene rule | PMID
ATP:2-deoxy-5-hydroxymethylcytidine-5-diphosphate phosphotransferase | 2-Deoxy-5-hydroxymethylcytidine-5-diphosphate + ATP <-> 2-Deoxy-5-hydroxymethylcytidine-5-triphosphate + ADP | cytosol | - | WP_000963846.1 | -
Cytosine Deaminase | cytosine + Water + proton -> Ammonium + uracil | cytosol | 3.5.4.1 | SA04_RS12440 or WP_001180680.1 | -
Pyrimidine-Nucleoside Phosphorylase (Uracil) | hydrogenphosphate + Uridine <-> alpha-D-Ribose 1-phosphate + uracil | cytosol | 2.4.2.2, 2.4.2.3 | WP_000045169.1 or WP_001182428.1 or SA04_RS11950 | -
dCTP aminohydrolase (dUMP-forming) | dCTP + 2 Water -> dUMP + Ammonium + Diphosphate | cytosol | - | SA04_RS24365 or WP_000553527.1 | -
5-Nucleotidase (dUMP) | dUMP + Water -> Deoxyuridine + hydrogenphosphate | cytosol | 3.1.3.5, 3.1.3.89 | (SA04_RS20680 or SA04_RS23020 or SA04_RS16080) or SA04_RS07590 | -
Dihydropyrimidinase (5, 6-Dihydrouracil) | 5,6-dihydrouracil + Water -> N-carbamoyl-beta-alaninate + proton | cytosol | 3.5.2.2 | SA04_RS14115 | -
Dihydropyrimidinase (Dihydrothymine) | 5,6-dihydrothymine + Water -> 3-Ureidoisobutyrate + proton | cytosol | 3.5.2.2 | SA04_RS14115 | -
DUTP Diphosphatase | dUTP + Water -> dUMP + proton + Diphosphate | cytosol | 3.6.1.-, 3.6.1.23, 3.6.1.9 | (WP_000976078.1 or SA04_RS21200) or (WP_001747665.1 or SA04_RS26170 or WP_001281933.1) | -
5-Methylcytosine aminohydrolase | 5-Methylcytosine + Water + proton -> Ammonium + Thymine | cytosol | 3.5.4.1 | WP_001180680.1 or SA04_RS12440 | -
Thymidine Phosphorylase | hydrogenphosphate + Thymidine <-> 2-Deoxy-D-ribose 1-phosphate + Thymine | cytosol | 2.4.2.2, 2.4.2.4 | SA04_RS22705 or WP_000477840.1 | -
5-Nucleotidase (UMP) | Water + UMP -> hydrogenphosphate + Uridine | cytosol | 3.1.3.5 | SA04_RS16080 or SA04_RS23020 or SA04_RS20680 | -
5-Nucleotidase (dCMP) | dCMP + Water -> Deoxycytidine + hydrogenphosphate | cytosol | 3.1.3.5, 3.1.3.89 | SA04_RS20680 or SA04_RS23020 or SA04_RS16080 | -
Deoxycytidine Deaminase | Deoxycytidine + Water + proton -> Deoxyuridine + Ammonium | cytosol | 3.5.4.5 | (WP_000553527.1 or SA04_RS24365) or SA04_RS15845 | -
5-Nucleotidase (CMP) | CMP + Water -> Cytidine + hydrogenphosphate | cytosol | 3.1.3.5, 3.1.3.91 | SA04_RS16080 or SA04_RS23020 or SA04_RS20680 | -
Cytidine Deaminase | Cytidine + Water + proton -> Ammonium + Uridine | cytosol | 3.5.4.5 | (WP_000553527.1 or SA04_RS24365) or SA04_RS15845 | -
5-Nucleotidase (dTMP) | dTMP + Water -> hydrogenphosphate + Thymidine | cytosol | 3.1.3.35, 3.1.3.5, 3.1.3.89 | SA04_RS20680 or SA04_RS16080 or SA04_RS23020 | -